One subsystem of AGORA2 Escherichia coli 2747800, a genome-scale metabolic model of Escherichia coli 2747800, version 2.01: 3 reactions and 2 genes.

reaction | equation | compartment | EC | gene rule | PMID
3-oxoadipyl-CoA thiolase | CoA + 3-Oxoadipyl-CoA → Acetyl-CoA + Succinyl-CoA | cytosol | 2.3.1.174 | - | -
1,2-dihydrodihydroxybenzoate dehydrogenase | cis-1,2-dihydroxycyclohexa-3,5-diene-1-carboxylate + NAD+ → Catechol + CO2 + H+ + NADH | cytosol | 1.3.1.25 | WP_000347664.1 | -
benzoylformate carboxy-lyase | Benzoylformate + H+ ⇌ Benzaldehyde + CO2 | cytosol | - | EC2747800_RS10340 | -

Genes: WP_000347664.1, EC2747800_RS10340

Subsystem: Benzoate degradation